# De Novo Triacylglycerol Biosynthesis TG(16:1(9Z)/18:2(9Z,12Z)/20:1(11Z)) (SMP0065571, PW066581)

Organism: Mus musculus
Category: Metabolic

## Summary
A triglyceride (TG, triacylglycerol, TAG, or triacylglyceride) is an ester derived from glycerol and three fatty acids. Triglycerides are the main constituents of body fat in humans and other animals, as well as vegetable fat. They are also present in the blood to enable the bidirectional transference of adipose fat and blood glucose from the liver, and are a major component of human skin oils (Wikipedia). De novo biosynthesis of triglycerides is also known as the phosphatidic acid pathway, and it is mainly associated with the liver and adipose tissue. All membrane-localized enzymes are coloured dark green in the image. First, dihydroxyacetone phosphate (or glycerone phosphate) from glycolysis is used by the cytosolic enzyme glycerol-3-phosphate dehydrogenase [NAD(+)] to synthesize sn-glycerol 3-phosphate. Second, the mitochondrial outer membrane enzyme glycerol-3-phosphate acyltransferase esterifies an acyl-group to the sn-1 position of sn-glycerol 3-phosphate to form 1-acyl-sn-glycerol 3-phosphate (lysophosphatidic acid or LPA). The next three steps are localized to the endoplasmic reticulum membrane. The enzyme 1-acyl-sn-glycerol-3-phosphate acyltransferase converts LPA into phosphatidic acid (1,2-diacyl-sn-glycerol 3-phosphate) by esterifying an acyl-group to the sn-2 position of the glycerol backbone. Next, magnesium-dependent phosphatidate phosphatase catalyzes the conversion of phosphatidic acid into diacylglycerol. Last, the enzyme diacylglycerol O-acyltransferase synthesizes triacylglycerol from diacylglycerol and a fatty acyl-CoA.

## Proteins
Diacylglycerol O-acyltransferase 1 (Dgat1, Q9Z2A7); Glycerol-3-phosphate acyltransferase 1, mitochondrial (Gpam, Q61586); Phosphatidate phosphatase LPIN1 (Lpin1, Q91ZP3); 1-acyl-sn-glycerol-3-phosphate acyltransferase beta (Agpat2, Q8K3K7); Glycerol-3-phosphate dehydrogenase [NAD(+)], cytoplasmic (Gpd1, P13707)

## Metabolites
Coenzyme A; DG(16:1(9Z)/18:2(9Z,12Z)/0:0); Dihydroxyacetone phosphate; Glycerol 3-phosphate; Gondoyl-CoA; Hydrogen Ion; LPA(16:1(9Z)/0:0); Linoleoyl-CoA; NAD; NADH; PA(16:1(9Z)/18:2(9Z,12Z)); Palmitoleyl-CoA; Phosphate; TG(16:1(9Z)/18:2(9Z,12Z)/20:1(11Z))[iso6]; Water

## Reactions
1. NADH + Dihydroxyacetone phosphate + Hydrogen Ion => NAD + Glycerol 3-phosphate; catalysed by Glycerol-3-phosphate dehydrogenase [NAD(+)], cytoplasmic (Gpd1)
2. Palmitoleyl-CoA + Glycerol 3-phosphate => Coenzyme A + LPA(16:1(9Z)/0:0); catalysed by Glycerol-3-phosphate acyltransferase 1, mitochondrial (Gpam)
3. Transport: LPA(16:1(9Z)/0:0) [Mitochondrial Outer Membrane] => LPA(16:1(9Z)/0:0) [Endoplasmic Reticulum Membrane]
4. Linoleoyl-CoA + LPA(16:1(9Z)/0:0) => Coenzyme A + PA(16:1(9Z)/18:2(9Z,12Z)); catalysed by 1-acyl-sn-glycerol-3-phosphate acyltransferase beta (Agpat2)
5. PA(16:1(9Z)/18:2(9Z,12Z)) + Water => DG(16:1(9Z)/18:2(9Z,12Z)/0:0) + Phosphate; catalysed by Phosphatidate phosphatase LPIN1 (Lpin1)
6. Gondoyl-CoA + DG(16:1(9Z)/18:2(9Z,12Z)/0:0) => Coenzyme A + TG(16:1(9Z)/18:2(9Z,12Z)/20:1(11Z))[iso6]; catalysed by Diacylglycerol O-acyltransferase 1 (Dgat1)

## Linked pathways
Glycolysis via Dihydroxyacetone phosphate